Transport, Outer Membrane in an organism or community that the file does not name
Subsystem of P1_B4 (Mvgnu/glyclact), a genome-scale metabolic model of an organism or community that the file does not name. It holds 50 reactions and 1 gene.
The model file names no subsystems; reactions are grouped by the subsystem or pathway that their identifiers have in BiGG, VMH, KEGG or MetaCyc, so a group may be only a fragment of its pathway.

- 2-Oxobutanoate [extracellular space] <-> 2-Oxobutanoate [periplasm]. 2-oxobutanoate transport via diffusion (extracellular to periplasm), encoded by PKLBCIOL_02374.
- 3-Methylbutanoic acid [extracellular space] <-> 3-Methylbutanoic acid [periplasm]. 3-methylbutanoic acid transport via diffusion (extracellular to periplasm), encoded by PKLBCIOL_02374.
- 4-Hydroxybenzaldehyde [extracellular space] <-> 4-Hydroxybenzaldehyde [periplasm]. 4-hydroxybenzaldehyde transport via diffusion (extracellular to periplasm), encoded by PKLBCIOL_02374.
- 4-Hydroxybenzoate [extracellular space] <-> 4-Hydroxybenzoate [periplasm]. 4-Hydroxybenzoate transport (extracellular), encoded by PKLBCIOL_02374.
- Arsenate [extracellular space] <-> Arsenate [periplasm]. Arsenate transporter (extracellular to periplasm), encoded by PKLBCIOL_02374.
- Butanol [extracellular space] <-> Butanol [periplasm]. Butanol transport via diffusion (extracellular to periplasm), encoded by PKLBCIOL_02374.
- Benzyl alcohol [periplasm] <-> Benzyl alcohol [extracellular space]. Benzyl alcohol transport via diffusion (extraorganism to periplasm), encoded by PKLBCIOL_02374.
- Benzaldehyde [periplasm] <-> Benzaldehyde [extracellular space]. Benzaldehyde transport via diffusion (Extra-organism to periplasm), encoded by PKLBCIOL_02374.
- Benzoate [extracellular space] <-> Benzoate [periplasm]. Benzoate transport via diffusion (extracellular to periplasm), encoded by PKLBCIOL_02374.
- Chromate [extracellular space] <-> Chromate [periplasm]. Cromate transport via diffusion (extracellular to periplasm), encoded by PKLBCIOL_02374.
- Copper [extracellular space] + H+ [periplasm] -> Copper [periplasm] + H+ [cytosol]. Cupper transport via ton system  extracellular, no gene assigned.
- Fe(III)dicitrate [extracellular space] + H+ [periplasm] -> Fe(III)dicitrate [periplasm] + H+ [cytosol]. Ferric-dicitrate transport via ton system (extracellular), no gene assigned.
- Guanine [extracellular space] <-> Guanine [periplasm]. Guanine transport via diffusion (extracellular to periplasm), encoded by PKLBCIOL_02374.
- Isobutyrate [extracellular space] <-> Isobutyrate [periplasm]. Isobutyrate transport via diffusion (extracellular to periplasm), encoded by PKLBCIOL_02374.
- L-Cysteate [extracellular space] <-> L-Cysteate [periplasm]. L-cysteate transport via ABC system  (extracellular to periplasm), encoded by PKLBCIOL_02374.
- Nitrogen [extracellular space] <-> Nitrogen [periplasm]. Nitrogen exchange, diffusion (extra-organism to periplasm), encoded by PKLBCIOL_02374.
- Oxalate [extracellular space] <-> Oxalate [periplasm]. Oxalate:Formate antiporter (extracellular to periplasm), encoded by PKLBCIOL_02374.
- Pentanoate [extracellular space] <-> Pentanoate [periplasm]. Pentanoate transport via diffusion (extracellular to periplasm), encoded by PKLBCIOL_02374.
- H+ [periplasm] + Salmochelin-S4-Fe-III [extracellular space] -> H+ [cytosol] + Salmochelin-S4-Fe-III [periplasm]. Salmochelin S4 Fe III transport via ton system extracellular, no gene assigned.
- Toluene [extracellular space] <-> Toluene [periplasm]. Toluene  outer membrane porin transport, encoded by PKLBCIOL_02374.
Boundary reactions, extracellular space, both ways: 1,3-Propanediol; 2,5-diketo-D-gluconate; 5-Aminopentanoate; N-Acetylneuraminate; L alaninylhistidine; L alaninylleucine; L alaninylthreonine; L alaninyltryptophan; L-Carnosine; D-Lysine; D-Ornithine; Glutarate; L glycinylglutamine; L glycinylglutamate; Glycylglycine; L Glycinylmethionine; Glycylphenylalanine; L glycinylserine; Bicarbonate; L histidinylglycine; L histidinylhistidine; Leucylleucine; Pentanesulfonate; Diphosphate.
Boundary reactions, extracellular space, leaves the system: 1,4-alpha-D-glucan; Maltose; 2 4 6 Trinitrotoluene.
Boundary reactions, periplasm, leaves the system: Cellulose (n=4 repeating units).
Boundary reactions, periplasm, both ways: Flavin adenine dinucleotide oxidized; FMN C17H19N4O9P.